One subsystem of EMBL GEMs Prevotella buccae ATCC 33574, a genome-scale metabolic model of Prevotella buccae ATCC 33574: 3 reactions and 5 genes.
The model file names no subsystems; reactions are grouped by the subsystem or pathway that their identifiers have in BiGG, VMH, KEGG or MetaCyc, so a group may be only a fragment of its pathway.

reaction | equation | compartment | EC | gene rule | PMID
Fumarate reductase / succinate dehydrogenase (irreversible) (periplasmic, membrane potential dissipating) | Menaquinone 8 [cytosol] + Succinate [cytosol] + 2 H+ [periplasm] -> Fumarate [cytosol] + 2 H+ [cytosol] + Menaquinol 8 [cytosol] | several | - | HMPREF6485_RS02890 and HMPREF6485_RS02885 and HMPREF6485_RS02880 | -
Inositol 2-dehydrogenase | Myo-Inositol + NAD+ -> H+ + NADH + 2-Inosose | cytosol | 1.1.1.18 | HMPREF6485_RS09275 | -
Pyruvate,phosphate dikinase. | ATP + Phosphate + Pyruvate -> AMP + H+ + Phosphoenolpyruvate + Diphosphate | cytosol | 2.7.9.1 | ppdK | -

Subsystem: Central Metabolism